Pathway: Biosynthesis of secondary metabolites - Nanorana parkeri (Xizang Plateau frog) (part 3 of 3)
KEGG pathway npr01110
Organism: Nanorana parkeri (Xizang Plateau frog) (Eukaryotes > Animals > Amphibians > Anura)
Projected from a reference pathway through KEGG orthologs, so not all of it need apply to this organism.

Further reactions
- L-2-Aminoadipate <=> L-2-Aminoadipate 6-semialdehyde. L-2-Aminoadipate 6-semialdehyde + NAD+ + H2O <=> L-2-Aminoadipate + NADH + H+ (R03102, EC 1.2.1.31). Catalysed by aldehyde dehydrogenase family 7 member A1: ALDH7A1.
- L-2-Aminoadipate <=> L-2-Aminoadipate 6-semialdehyde. L-2-Aminoadipate 6-semialdehyde + NADP+ + H2O <=> L-2-Aminoadipate + NADPH + H+ (R03103, EC 1.2.1.31). Catalysed by aldehyde dehydrogenase family 7 member A1: ALDH7A1.
- Cephalosporin C <=> (7R)-7-(5-Carboxy-5-oxopentanoyl)aminocephalosporinate. Cephalosporin C + H2O + Oxygen <=> (7R)-7-(5-Carboxy-5-oxopentanoyl)aminocephalosporinate + Ammonia + Hydrogen peroxide (R07400, EC 1.4.3.3). Catalysed by D-amino-acid oxidase: DAO (108790561).
- S-Adenosyl-L-methionine <=> S-Adenosylmethioninamine. S-Adenosyl-L-methionine + H+ <=> S-Adenosylmethioninamine + CO2 (R00178, EC 4.1.1.50). Catalysed by S-adenosylmethionine decarboxylase: AMD1 (108790092).
- L-Arginine <=> Urea + L-Ornithine. L-Arginine + H2O <=> L-Ornithine + Urea (R00551, EC 3.5.3.1). Catalysed by arginase: ARG2 (108794160), ARG1 (108796227).
- L-Arginine <=> L-Citrulline. 2 L-Arginine + 4 Oxygen + 3 NADPH + 3 H+ <=> 2 Nitric oxide + 2 L-Citrulline + 3 NADP+ + 4 H2O (R00557, EC 1.14.13.39). Catalysed by nitric-oxide synthase, brain: NOS1 (108785232); nitric-oxide synthase, inducible: NOS2 (108801680); nitric-oxide synthase, endothelial: 108803428.
- Propanoyl-CoA <=> (S)-Methylmalonyl-CoA. ATP + Propanoyl-CoA + HCO3- <=> ADP + Orthophosphate + (S)-Methylmalonyl-CoA (R01859, EC 6.4.1.3). Catalysed by propionyl-CoA carboxylase alpha subunit: PCCA (108804752); propionyl-CoA carboxylase beta subunit: PCCB (108790023).
- Isocitrate <=> 2-Oxoglutarate. Isocitrate + NAD+ <=> 2-Oxoglutarate + CO2 + NADH + H+ (R00709, EC 1.1.1.41). Catalysed by isocitrate dehydrogenase (NAD+): IDH3A (108784060), IDH3G (108801780), IDH3B (108802712).
- Isocitrate <=> Oxalosuccinate. Isocitrate + NADP+ <=> Oxalosuccinate + NADPH + H+ (R01899, EC 1.1.1.42). Catalysed by isocitrate dehydrogenase: IDH1 (108790198), IDH2 (108799890).
- Oxalosuccinate <=> 2-Oxoglutarate. Oxalosuccinate <=> 2-Oxoglutarate + CO2 (R00268, EC 1.1.1.42). Catalysed by isocitrate dehydrogenase: IDH1, IDH2.
- (S)-Malate <=> Fumarate. (S)-Malate <=> Fumarate + H2O (R01082, EC 4.2.1.2). Catalysed by fumarate hydratase, class II: FH (108801036).
- D-Glucose 1-phosphate <=> alpha-D-Glucose 6-phosphate (R00959, EC 5.4.2.2). Catalysed by phosphoglucomutase: PGM1 (108784916); phosphoglucomutase / phosphopentomutase: PGM2 (108795904).
- alpha-D-Glucose 6-phosphate <=> beta-D-Glucose 6-phosphate (R02739, EC 5.3.1.9). Catalysed by glucose-6-phosphate isomerase: GPI (108792177).
- beta-D-Glucose 6-phosphate <=> D-Glucono-1,5-lactone 6-phosphate. beta-D-Glucose 6-phosphate + NADP+ <=> D-Glucono-1,5-lactone 6-phosphate + NADPH + H+ (R02736, EC 1.1.1.363, 1.1.1.49). Catalysed by glucose-6-phosphate 1-dehydrogenase: G6PD (108791354); hexose-6-phosphate dehydrogenase: H6PD (108787846).
- D-Glucono-1,5-lactone 6-phosphate <=> 6-Phospho-D-gluconate. D-Glucono-1,5-lactone 6-phosphate + H2O <=> 6-Phospho-D-gluconate (R02035, EC 3.1.1.31). Catalysed by 6-phosphogluconolactonase: PGLS (108797750); hexose-6-phosphate dehydrogenase: H6PD.
- 6-Phospho-D-gluconate <=> D-Ribulose 5-phosphate. 6-Phospho-D-gluconate + NADP+ <=> D-Ribulose 5-phosphate + CO2 + NADPH + H+ (R01528, EC 1.1.1.44). Catalysed by 6-phosphogluconate dehydrogenase: PGD (108804932).
- 6-Phospho-D-gluconate <=> D-Ribulose 5-phosphate. 6-Phospho-D-gluconate + NAD+ <=> D-Ribulose 5-phosphate + CO2 + NADH + H+ (R10221, EC 1.1.1.343). Catalysed by 6-phosphogluconate dehydrogenase: PGD.
- beta-D-Glucose 6-phosphate <=> D-Glucono-1,5-lactone 6-phosphate. beta-D-Glucose 6-phosphate + NAD+ <=> D-Glucono-1,5-lactone 6-phosphate + NADH + H+ (R10907, EC 1.1.1.363). Catalysed by glucose-6-phosphate 1-dehydrogenase: G6PD.
- alpha-D-Glucose 6-phosphate <=> beta-D-Fructose 6-phosphate (R02740, EC 5.3.1.9). Catalysed by glucose-6-phosphate isomerase: GPI.
- alpha-D-Glucose 6-phosphate <=> D-Fructose 6-phosphate (R13199, EC 5.3.1.9). Catalysed by glucose-6-phosphate isomerase: GPI.
- D-Glucose 1-phosphate <=> D-Glucose 6-phosphate (R08639, EC 5.4.2.2). Catalysed by phosphoglucomutase: PGM1.
- D-Glucose 6-phosphate <=> D-Glucose. ATP + D-Glucose <=> ADP + D-Glucose 6-phosphate (R00299, EC 2.7.1.1, 2.7.1.2). Catalysed by hexokinase: HK3 (108783761); glucokinase: GCK (108796074).
- D-Glucono-1,5-lactone <=> D-Gluconic acid. D-Glucono-1,5-lactone + H2O <=> D-Gluconic acid (R01519, EC 3.1.1.17). Catalysed by gluconolactonase: RGN (108801214).
- D-Gluconic acid <=> 6-Phospho-D-gluconate. ATP + D-Gluconic acid <=> ADP + 6-Phospho-D-gluconate (R01737, EC 2.7.1.12). Catalysed by gluconokinase: IDNK (108795158).
- D-Glucose 6-phosphate <=> D-Glucose. D-Glucose 6-phosphate + H2O <=> D-Glucose + Orthophosphate (R00303, EC 3.1.3.9). Catalysed by glucose-6-phosphatase: G6PC3 (108783991), G6PC1 (108792758).
- D-Glucose 6-phosphate <=> D-Fructose 6-phosphate (R00771, EC 5.3.1.9). Catalysed by glucose-6-phosphate isomerase: GPI.
- D-Glucose 6-phosphate <=> 1D-myo-Inositol 3-phosphate (R07324, EC 5.5.1.4). Catalysed by myo-inositol-1-phosphate synthase: ISYNA1 (108787837).
- 1D-myo-Inositol 3-phosphate <=> myo-Inositol. 1D-myo-Inositol 3-phosphate + H2O <=> myo-Inositol + Orthophosphate (R01187, EC 3.1.3.25). Catalysed by myo-inositol-1(or 4)-monophosphatase: IMPA2 (108787320), IMPA1 (108796501).
- Starch <=> D-Glucose 1-phosphate. Starch + Orthophosphate <=> Amylose + D-Glucose 1-phosphate (R02111, EC 2.4.1.1). Catalysed by glycogen phosphorylase: PYGL (108788588), 108792751, PYGB (108801223); glycogen debranching enzyme: AGL (108799770).
- Starch <=> Maltose + Dextrin. Starch <=> Dextrin + Maltose (R02112, EC 3.2.1.1). Catalysed by alpha-amylase: 108788521, 108788523.
- Maltodextrin <=> Maltose. Maltodextrin + H2O <=> Maltose (R11262, EC 3.2.1.1). Catalysed by alpha-amylase: 108788521, 108788523.
- alpha,alpha-Trehalose <=> D-Glucose. alpha,alpha-Trehalose + H2O <=> 2 D-Glucose (R00010, EC 3.2.1.28). Catalysed by alpha,alpha-trehalase: TREH (108784109).
- Succinate <=> Succinyl-CoA. GTP + Succinate + CoA <=> GDP + Orthophosphate + Succinyl-CoA (R00432, EC 6.2.1.4). Catalysed by succinyl-CoA synthetase alpha subunit: SUCLG1 (108796879); succinyl-CoA synthetase beta subunit: SUCLG2 (108785463), SUCLA2 (108792457).
- Succinate <=> Succinyl-CoA. ITP + Succinate + CoA <=> IDP + Orthophosphate + Succinyl-CoA (R00727, EC 6.2.1.4). Catalysed by succinyl-CoA synthetase alpha subunit: SUCLG1; succinyl-CoA synthetase beta subunit: SUCLG2, SUCLA2.
- Succinate <=> Fumarate. Quinone + Succinate <=> Hydroquinone + Fumarate (R02164, EC 1.3.5.1). Catalysed by succinate dehydrogenase (ubiquinone) flavoprotein subunit: SDHA (108803812); succinate dehydrogenase (ubiquinone) iron-sulfur subunit: SDHB (108803746); succinate dehydrogenase (ubiquinone) cytochrome b560 subunit: SDHC (108795020); succinate dehydrogenase (ubiquinone) membrane anchor subunit: SDHD (108801745).
- L-Threonine <=> Glycine. L-Threonine <=> Glycine + Acetaldehyde (R00751, EC 4.1.2.48). Catalysed by threonine aldolase: 108801437.
- L-Threonine <=> 2-Oxobutanoate. L-Threonine <=> 2-Oxobutanoate + Ammonia (R00996, EC 4.3.1.19). Catalysed by threonine dehydratase: 108801539; L-serine/L-threonine ammonia-lyase: SDSL, SDS.
- Fe-coproporphyrin III <=> Coproporphyrin III. Fe-coproporphyrin III + 2 H+ <=> Coproporphyrin III + Fe2+ (R11329, EC 4.99.1.9). Catalysed by protoporphyrin/coproporphyrin ferrochelatase: FECH.
- Aminofructose 6-phosphate <=> Iminoerythrose 4-phosphate. Aminofructose 6-phosphate + D-Ribose 5-phosphate <=> Iminoerythrose 4-phosphate + Sedoheptulose 7-phosphate (R06590, EC 2.2.1.1). Catalysed by transketolase: 108784492, 108803031.
- Cadaverine <=> 5-Aminopentanal. Cadaverine + H2O + Oxygen <=> 5-Aminopentanal + Ammonia + Hydrogen peroxide (R06740, EC 1.4.3.21). Catalysed by primary-amine oxidase: 108793520.
- AMP <=> ADP. ADP + H2O <=> AMP + Orthophosphate (R00122, EC 3.6.1.5). Catalysed by apyrase: 108787246, 108787250, ENTPD1, ENTPD3.
- AMP <=> ADP. ATP + AMP <=> 2 ADP (R00127, EC 2.7.4.3). Catalysed by adenylate kinase: AK7 (108786867), AK5 (108789782), AK4 (108792333), AK2 (108793535), AK8 (108794674), 108799339, AK1 (108799346); adenylate kinase: AK6 (108794211); adenylate/nucleoside-diphosphate kinase: AK9.
- AMP <=> IMP. AMP + H2O <=> IMP + Ammonia (R00181, EC 3.5.4.6). Catalysed by AMP deaminase: AMPD3 (108786202), AMPD2 (108795707), AMPD1 (108799546).
- IMP <=> 1-(5'-Phosphoribosyl)-5-formamido-4-imidazolecarboxamide. IMP + H2O <=> 1-(5'-Phosphoribosyl)-5-formamido-4-imidazolecarboxamide (R01127, EC 3.5.4.10). Catalysed by phosphoribosylaminoimidazolecarboxamide formyltransferase / IMP cyclohydrolase: ATIC (108793614).
- IMP <=> Xanthosine 5'-phosphate. IMP + NAD+ + H2O <=> Xanthosine 5'-phosphate + NADH + H+ (R01130, EC 1.1.1.205). Catalysed by IMP dehydrogenase: 108790473, IMPDH2 (108804408).
- Xanthosine 5'-phosphate <=> Xanthine. Xanthosine 5'-phosphate + Diphosphate <=> Xanthine + 5-Phospho-alpha-D-ribose 1-diphosphate (R02142, EC 2.4.2.8). Catalysed by hypoxanthine phosphoribosyltransferase: HPRT1 (108794368).
- Xanthosine 5'-phosphate <=> Xanthosine. Xanthosine 5'-phosphate + H2O <=> Xanthosine + Orthophosphate (R02719, EC 3.1.3.5). Catalysed by 5'-nucleotidase: NT5C2 (108784577), 108785585, 108788735, 108789789, NT5C1A (108796251), 108800641; 5'-nucleotidase: NT5E (108795827).
- Xanthosine <=> Xanthine. Xanthosine + Orthophosphate <=> Xanthine + alpha-D-Ribose 1-phosphate (R02297, EC 2.4.2.1). Catalysed by purine-nucleoside phosphorylase: 108787008, PNP (108788444).
- AMP <=> ADP. Nucleoside triphosphate + AMP <=> NDP + ADP (R00333, EC 2.7.4.10). Catalysed by nucleoside-triphosphate--adenylate kinase: AK3 (108791539).
- L-Asparagine <=> L-Aspartate. L-Asparagine + H2O <=> L-Aspartate + Ammonia (R00485, EC 3.5.1.1). Catalysed by L-asparaginase / beta-aspartyl-peptidase: 108793901, ASRGL1 (108794982).
- Sulfate <=> Adenylyl sulfate. ATP + Sulfate <=> Diphosphate + Adenylyl sulfate (R00529, EC 2.7.7.4). Catalysed by 3'-phosphoadenosine 5'-phosphosulfate synthase: PAPSS1 (108785431), PAPSS2 (108794025).
- L-Asparagine <=> L-Aspartate. ATP + L-Aspartate + L-Glutamine + H2O <=> AMP + Diphosphate + L-Asparagine + L-Glutamate (R00578, EC 6.3.5.4). Catalysed by asparagine synthase (glutamine-hydrolysing): ASNS (108785927).
- N-Acetylornithine <=> L-Ornithine. N-Acetylornithine + H2O <=> Acetate + L-Ornithine (R00669, EC 3.5.1.14). Catalysed by aminoacylase: 108793445.
- (S)-Lactate <=> Pyruvate. (S)-Lactate + NAD+ <=> Pyruvate + NADH + H+ (R00703, EC 1.1.1.27). Catalysed by L-lactate dehydrogenase: 108786089, 108788318.
- Ethanol <=> Acetaldehyde. Ethanol + NADP+ <=> Acetaldehyde + NADPH + H+ (R00746, EC 1.1.1.2). Catalysed by alcohol dehydrogenase (NADP+): AKR1A1 (108802784).
- Ethanol <=> Acetaldehyde. Ethanol + NAD+ <=> Acetaldehyde + NADH + H+ (R00754, EC 1.1.1.1). Catalysed by S-(hydroxymethyl)glutathione dehydrogenase / alcohol dehydrogenase: 108795102; alcohol dehydrogenase 1/7: 108793362.
- 5-Phosphoribosylamine <=> 5-Phospho-alpha-D-ribose 1-diphosphate. 5-Phosphoribosylamine + Diphosphate + L-Glutamate <=> L-Glutamine + 5-Phospho-alpha-D-ribose 1-diphosphate + H2O (R01072, EC 2.4.2.14). Catalysed by amidophosphoribosyltransferase: PPAT (108794754).
- L-Leucine <=> 4-Methyl-2-oxopentanoate. L-Leucine + 2-Oxoglutarate <=> 4-Methyl-2-oxopentanoate + L-Glutamate (R01090, EC 2.6.1.42). Catalysed by branched-chain amino acid aminotransferase: 108794945, BCAT1.
- Butanoyl-CoA <=> Crotonoyl-CoA. Butanoyl-CoA + FAD <=> FADH2 + Crotonoyl-CoA (R01175, EC 1.3.3.6, 1.3.8.1, 1.3.8.7). Catalysed by acyl-CoA oxidase: ACOX3, ACOX1; butyryl-CoA dehydrogenase: ACADS (108787757); acyl-CoA dehydrogenase: ACADM (108804935); short-chain 2-methylacyl-CoA dehydrogenase: ACADSB (108784780).
- alpha-D-Glucose <=> beta-D-Glucose (R01602, EC 5.1.3.3). Catalysed by aldose 1-epimerase: GALM (108792735).
- beta-D-Glucose <=> beta-D-Glucose 6-phosphate. ATP + beta-D-Glucose <=> ADP + beta-D-Glucose 6-phosphate (R01600, EC 2.7.1.1, 2.7.1.2). Catalysed by hexokinase: HK3; glucokinase: GCK.
- beta-D-Glucose <=> beta-D-Glucose 6-phosphate. beta-D-Glucose + ADP <=> beta-D-Glucose 6-phosphate + AMP (R09086, EC 2.7.1.147). Catalysed by ADP-dependent glucokinase: ADPGK (108784070), 108792739.
- alpha-D-Glucose <=> alpha-D-Glucose 6-phosphate. ATP + alpha-D-Glucose <=> ADP + alpha-D-Glucose 6-phosphate (R01786, EC 2.7.1.1, 2.7.1.2). Catalysed by hexokinase: HK3; glucokinase: GCK.
- (S)-3-Hydroxybutanoyl-CoA <=> Acetoacetyl-CoA. (S)-3-Hydroxybutanoyl-CoA + NAD+ <=> Acetoacetyl-CoA + NADH + H+ (R01975, EC 1.1.1.35). Catalysed by 3-hydroxyacyl-CoA dehydrogenase: HADH (108785417); enoyl-CoA hydratase / 3-hydroxyacyl-CoA dehydrogenase / 3,2-trans-enoyl-CoA isomerase: EHHADH (108795601).
- 2-Hexaprenyl-3-methyl-5-hydroxy-6-methoxy-1,4-benzoquinone <=> Ubiquinone-6. 2-Hexaprenyl-3-methyl-5-hydroxy-6-methoxy-1,4-benzoquinone + S-Adenosyl-L-methionine <=> Ubiquinone-6 + S-Adenosyl-L-homocysteine (R02175, EC 2.1.1.64). Catalysed by polyprenyldihydroxybenzoate methyltransferase / 3-demethylubiquinol 3-O-methyltransferase: 108793957.
- Bilirubin <=> Bilirubin beta-diglucuronide. 2 UDP-glucuronate + Bilirubin <=> 2 UDP + Bilirubin beta-diglucuronide (R02389, EC 2.4.1.17). Catalysed by glucuronosyltransferase: 108788515.
- Bilirubin beta-diglucuronide <=> D-Urobilinogen. Bilirubin beta-diglucuronide + 2 H2O + 3 Reduced acceptor <=> D-Urobilinogen + 2 D-Glucuronate + 3 Acceptor (R04979, EC 3.2.1.31). Catalysed by beta-glucuronidase: GUSB (108787287).
- Bilirubin <=> Biliverdin. Bilirubin + NAD+ <=> Biliverdin + NADH + H+ (R02391, EC 1.3.1.24). Catalysed by biliverdin reductase: BLVRA (108797466); biliverdin reductase / flavin reductase: BLVRB (108791950).
- Bilirubin <=> Biliverdin. Bilirubin + NADP+ <=> Biliverdin + NADPH + H+ (R02393, EC 1.3.1.24). Catalysed by biliverdin reductase: BLVRA; biliverdin reductase / flavin reductase: BLVRB.
- Prunasin <=> Mandelonitrile. Prunasin + H2O <=> Mandelonitrile + D-Glucose (R02558, EC 3.2.1.21). Catalysed by beta-glucosidase: 108804711; beta-glucosidase: 108792128.
- Long-chain acyl-CoA <=> Long-chain fatty acid. Long-chain acyl-CoA + H2O <=> Long-chain fatty acid + CoA (R09450, EC 3.1.2.2). Catalysed by acyl-coenzyme A thioesterase 1/2/4: 108792000; acyl-coenzyme A thioesterase THEM4: THEM4 (108797700); acyl-coenzyme A thioesterase 7: ACOT7 (108804694).
- Long-chain acyl-CoA <=> Long-chain alcohol. Long-chain acyl-CoA + 2 NADPH + 2 H+ <=> Long-chain alcohol + 2 NADP+ + CoA (R10104, EC 1.2.1.84). Catalysed by alcohol-forming fatty acyl-CoA reductase: FAR1 (108789663).
- Prunasin <=> Amygdalin. Prunasin + D-Glucose <=> Amygdalin + H2O (R02985, EC 3.2.1.21). Catalysed by beta-glucosidase: 108804711; beta-glucosidase: 108792128.
- (S)-3-Hydroxybutanoyl-CoA <=> Crotonoyl-CoA. (S)-3-Hydroxybutanoyl-CoA <=> Crotonoyl-CoA + H2O (R03026, EC 4.2.1.17). Catalysed by enoyl-CoA hydratase: ECHS1 (108793157); enoyl-CoA hydratase / 3-hydroxyacyl-CoA dehydrogenase / 3,2-trans-enoyl-CoA isomerase: EHHADH; enoyl-CoA hydratase / long-chain 3-hydroxyacyl-CoA dehydrogenase: HADHA (108803249).
- (S)-2-Methylbutanoyl-CoA <=> 2-Methylbut-2-enoyl-CoA. (S)-2-Methylbutanoyl-CoA + Acceptor <=> 2-Methylbut-2-enoyl-CoA + Reduced acceptor (R03172, EC 1.3.8.1, 1.3.8.5, 1.3.8.7). Catalysed by butyryl-CoA dehydrogenase: ACADS; acyl-CoA dehydrogenase: ACADM; short-chain 2-methylacyl-CoA dehydrogenase: ACADSB.
- Links (S)-2-Methylbutanoyl-CoA and CoA. (S)-2-Methylbutanoyl-CoA + Enzyme N6-(dihydrolipoyl)lysine <=> CoA + [Dihydrolipoyllysine-residue (2-methylpropanoyl)transferase] S-(2-methylbutanoyl)dihydrolipoyllysine (R03174, EC 2.3.1.168). Catalysed by 2-oxoisovalerate dehydrogenase E2 component (dihydrolipoyl transacylase): DBT (108791463).
- Lathosterol <=> 5alpha-Cholest-8-en-3beta-ol (R03353, EC 5.3.3.5). Catalysed by cholestenol Delta-isomerase: EBP.
- Calcidiol <=> Vitamin D3. Calcidiol + [Oxidized NADPH---hemoprotein reductase] + H2O <=> Vitamin D3 + [Reduced NADPH---hemoprotein reductase] + Oxygen (R03611, EC 1.14.14.24). Catalysed by vitamin D 25-hydroxylase: 108802409.
- 5-Phosphoribosylamine <=> 5'-Phosphoribosylglycinamide. ATP + 5-Phosphoribosylamine + Glycine <=> ADP + Orthophosphate + 5'-Phosphoribosylglycinamide (R04144, EC 6.3.4.13). Catalysed by phosphoribosylamine--glycine ligase / phosphoribosylglycinamide formyltransferase / phosphoribosylformylglycinamidine cyclo-ligase: GART (108787812).
- 5'-Phosphoribosylglycinamide <=> 5'-Phosphoribosyl-N-formylglycinamide. 10-Formyltetrahydrofolate + 5'-Phosphoribosylglycinamide <=> Tetrahydrofolate + 5'-Phosphoribosyl-N-formylglycinamide (R04325, EC 2.1.2.2). Catalysed by phosphoribosylamine--glycine ligase / phosphoribosylglycinamide formyltransferase / phosphoribosylformylglycinamidine cyclo-ligase: GART.
- 5'-Phosphoribosyl-N-formylglycinamide <=> 2-(Formamido)-N1-(5'-phosphoribosyl)acetamidine. ATP + 5'-Phosphoribosyl-N-formylglycinamide + L-Glutamine + H2O <=> ADP + Orthophosphate + 2-(Formamido)-N1-(5'-phosphoribosyl)acetamidine + L-Glutamate (R04463, EC 6.3.5.3). Catalysed by phosphoribosylformylglycinamidine synthase: PFAS (108786215).
- 2-(Formamido)-N1-(5'-phosphoribosyl)acetamidine <=> Aminoimidazole ribotide. ATP + 2-(Formamido)-N1-(5'-phosphoribosyl)acetamidine <=> ADP + Orthophosphate + Aminoimidazole ribotide (R04208, EC 6.3.3.1). Catalysed by phosphoribosylamine--glycine ligase / phosphoribosylglycinamide formyltransferase / phosphoribosylformylglycinamidine cyclo-ligase: GART.
- 1-(5-Phospho-D-ribosyl)-5-amino-4-imidazolecarboxylate <=> Aminoimidazole ribotide. 1-(5-Phospho-D-ribosyl)-5-amino-4-imidazolecarboxylate <=> Aminoimidazole ribotide + CO2 (R04209, EC 4.1.1.21). Catalysed by phosphoribosylaminoimidazole carboxylase / phosphoribosylaminoimidazole-succinocarboxamide synthase: PAICS (108794756).
- 1-(5-Phospho-D-ribosyl)-5-amino-4-imidazolecarboxylate <=> 1-(5'-Phosphoribosyl)-5-amino-4-(N-succinocarboxamide)-imidazole. ATP + 1-(5-Phospho-D-ribosyl)-5-amino-4-imidazolecarboxylate + L-Aspartate <=> ADP + Orthophosphate + 1-(5'-Phosphoribosyl)-5-amino-4-(N-succinocarboxamide)-imidazole (R04591, EC 6.3.2.6). Catalysed by phosphoribosylaminoimidazole carboxylase / phosphoribosylaminoimidazole-succinocarboxamide synthase: PAICS.
- 1-(5'-Phosphoribosyl)-5-amino-4-(N-succinocarboxamide)-imidazole <=> 1-(5'-Phosphoribosyl)-5-amino-4-imidazolecarboxamide. 1-(5'-Phosphoribosyl)-5-amino-4-(N-succinocarboxamide)-imidazole <=> Fumarate + 1-(5'-Phosphoribosyl)-5-amino-4-imidazolecarboxamide (R04559, EC 4.3.2.2). Catalysed by adenylosuccinate lyase: ADSL (108794682).
- 1-(5'-Phosphoribosyl)-5-amino-4-imidazolecarboxamide <=> 1-(5'-Phosphoribosyl)-5-formamido-4-imidazolecarboxamide. 10-Formyltetrahydrofolate + 1-(5'-Phosphoribosyl)-5-amino-4-imidazolecarboxamide <=> Tetrahydrofolate + 1-(5'-Phosphoribosyl)-5-formamido-4-imidazolecarboxamide (R04560, EC 2.1.2.3). Catalysed by phosphoribosylaminoimidazolecarboxamide formyltransferase / IMP cyclohydrolase: ATIC.
- (2S,3S)-3-Hydroxy-2-methylbutanoyl-CoA <=> 2-Methylacetoacetyl-CoA. (2S,3S)-3-Hydroxy-2-methylbutanoyl-CoA + NAD+ <=> 2-Methylacetoacetyl-CoA + NADH + H+ (R04203, EC 1.1.1.178, 1.1.1.35). Catalysed by 3-hydroxyacyl-CoA dehydrogenase: HADH; enoyl-CoA hydratase / 3-hydroxyacyl-CoA dehydrogenase / 3,2-trans-enoyl-CoA isomerase: EHHADH; 3-hydroxyacyl-CoA dehydrogenase / 3-hydroxy-2-methylbutyryl-CoA dehydrogenase: HSD17B10 (108797529).
- (2S,3S)-3-Hydroxy-2-methylbutanoyl-CoA <=> 2-Methylbut-2-enoyl-CoA. (2S,3S)-3-Hydroxy-2-methylbutanoyl-CoA <=> 2-Methylbut-2-enoyl-CoA + H2O (R04204, EC 4.2.1.17). Catalysed by enoyl-CoA hydratase: ECHS1; enoyl-CoA hydratase / 3-hydroxyacyl-CoA dehydrogenase / 3,2-trans-enoyl-CoA isomerase: EHHADH; enoyl-CoA hydratase / long-chain 3-hydroxyacyl-CoA dehydrogenase: HADHA.
- Lathosterol <=> 7-Dehydrocholesterol. Lathosterol + 2 Ferrocytochrome b5 + Oxygen + 2 H+ <=> 7-Dehydrocholesterol + 2 Ferricytochrome b5 + 2 H2O (R07215, EC 1.14.19.20). Catalysed by Delta7-sterol 5-desaturase: SC5D.
- 1,7-Dimethylxanthine <=> 5-Acetylamino-6-formylamino-3-methyluracil (R07940, EC 2.3.1.5). Catalysed by arylamine N-acetyltransferase: 108786559.
- 1,7-Dimethylxanthine <=> 1,7-Dimethyluric acid. 1,7-Dimethylxanthine + Oxygen + H2O <=> 1,7-Dimethyluric acid + Hydrogen peroxide (R07977, EC 1.17.3.2). Catalysed by xanthine dehydrogenase/oxidase: XDH (108796807).
- alpha-D-Glucose <=> alpha-D-Glucose 6-phosphate. alpha-D-Glucose + ADP <=> alpha-D-Glucose 6-phosphate + AMP (R09085, EC 2.7.1.147). Catalysed by ADP-dependent glucokinase: ADPGK, 108792739.
- Very-long-chain (3R)-3-hydroxyacyl-CoA <=> Very-long-chain 3-oxoacyl-CoA. Very-long-chain (3R)-3-hydroxyacyl-CoA + NADP+ <=> Very-long-chain 3-oxoacyl-CoA + NADPH + H+ (R10826, EC 1.1.1.330). Catalysed by 17beta-estradiol 17-dehydrogenase / very-long-chain 3-oxoacyl-CoA reductase: HSD17B12 (108785839), 108794729, 108800692.
- Very-long-chain (3R)-3-hydroxyacyl-CoA <=> Very-long-chain trans-2,3-dehydroacyl-CoA. Very-long-chain (3R)-3-hydroxyacyl-CoA <=> Very-long-chain trans-2,3-dehydroacyl-CoA + H2O (R10827, EC 4.2.1.134). Catalysed by very-long-chain (3R)-3-hydroxyacyl-CoA dehydratase: HACD3 (108784091), HACD1 (108793268), HACD4 (108794436), HACD2 (108803722).
- Very-long-chain trans-2,3-dehydroacyl-CoA <=> Very-long-chain acyl-CoA. Very-long-chain acyl-CoA + NADP+ <=> Very-long-chain trans-2,3-dehydroacyl-CoA + NADPH + H+ (R10828, EC 1.3.1.93). Catalysed by very-long-chain enoyl-CoA reductase: 108789250, TECR (108797751).
- UDP-glucose <=> D-Glucose 1-phosphate. UDP-glucose + H2O <=> UMP + D-Glucose 1-phosphate (R00287, EC 3.6.1.9). Catalysed by ectonucleotide pyrophosphatase/phosphodiesterase family member 1/3: ENPP1 (108796226), ENPP3 (108796231).
- UDP-glucose <=> D-Glucose 1-phosphate. UTP + D-Glucose 1-phosphate <=> Diphosphate + UDP-glucose (R00289, EC 2.7.7.9). Catalysed by UTP--glucose-1-phosphate uridylyltransferase: UGP2 (108786626).
- UDP-glucose <=> Amylose. UDP-glucose + Amylose <=> UDP + Amylose (R00292, EC 2.4.1.11, 2.4.1.242). Catalysed by glycogenin: 108785075, GYG1 (108797305).
- D-Fructose <=> D-Fructose 6-phosphate. ATP + D-Fructose <=> ADP + D-Fructose 6-phosphate (R00760, EC 2.7.1.1). Catalysed by hexokinase: HK3.
- Sucrose <=> D-Fructose. Sucrose + H2O <=> D-Fructose + D-Glucose (R00801, EC 3.2.1.20). Catalysed by maltase-glucoamylase: MGAM (108797771); lysosomal alpha-glucosidase: 108792966, 108792971; neutral alpha-glucosidase C: GANC (108796444).
- (S)-3-Methyl-2-oxopentanoic acid + Enzyme N6-(lipoyl)lysine <=> [Dihydrolipoyllysine-residue (2-methylpropanoyl)transferase] S-(2-methylbutanoyl)dihydrolipoyllysine + CO2 (R04225, EC 1.2.4.4). Catalysed by 2-oxoisovalerate dehydrogenase E1 component subunit alpha: BCKDHA (108786664); 2-oxoisovalerate dehydrogenase E1 component subunit beta: BCKDHB (108783998).
- Episterol + 2 Ferrocytochrome b5 + Oxygen + 2 H+ <=> 5,7,24(28)-Ergostatrienol + 2 Ferricytochrome b5 + 2 H2O (R07505). Catalysed by Delta7-sterol 5-desaturase: SC5D.
- Enzyme N6-(dihydrolipoyl)lysine + NAD+ <=> Enzyme N6-(lipoyl)lysine + NADH + H+ (R07618, EC 1.8.1.4). Catalysed by dihydrolipoyl dehydrogenase: 108803439.

Other genes on the map
- PDHX (108787818): dihydrolipoamide dehydrogenase-binding protein of pyruvate dehydrogenase complex [K13997]
- BPNT2 (108800347): inositol monophosphatase 3 [K15759; EC 3.1.3.7]

Modules complete in this genome
- C10-C20 isoprenoid biosynthesis, non-plant eukaryotes (M00367)
- C5 isoprenoid biosynthesis, mevalonate pathway (M00095)
- Heme biosynthesis, animals and fungi, glycine => heme (M00868)
